Transport in Gardnerella vaginalis JCP7275
Subsystem of 1261057.4 (emmamglass/bacterialvaginosis_interactions), a genome-scale metabolic model of Gardnerella vaginalis JCP7275. It holds 68 reactions.
The model file names no subsystems; reactions are grouped by the subsystem or pathway that their identifiers have in BiGG, VMH, KEGG or MetaCyc, so a group may be only a fragment of its pathway.

1. Intracellular_FADH2_transport (rxn31570_c)
   FADH2 [extracellular] ⇌ FADH2 [cytosol]

2. Thiamine Diphosphate Transport (Plastidial Membrane) (rxn32561_c)
   TPP [extracellular] ⇌ TPP [cytosol]

3. Co(III) Reductase: S. oneidensis (rxn13679_c)
   methymenaquinol 7 [extracellular] + 2 Co3+ [extracellular] ⇌ methylmenaquinone 7 [cytosol] + 2 H+ [cytosol] + 2 Co2+ [cytosol]

4. citrate transport in via Co complex (rxn05522_c)
   H+ [extracellular] + Citrate [extracellular] + Co2+ [extracellular] ⇌ H+ [cytosol] + Citrate [cytosol] + Co2+ [cytosol]

5. Dicarboxylate/tricarboxylate carrier (oaa:cit) (rxn34518_c)
   Oxaloacetate [extracellular] + Citrate [extracellular] ⇌ Citrate [cytosol] + Oxaloacetate [cytosol]

6. malate/oxaloacetate shuttle (rxn09836_c)
   Oxaloacetate [extracellular] + L-Malate [extracellular] ⇌ Oxaloacetate [cytosol] + L-Malate [cytosol]

7. Tetrathionate Reductase (rxn13752_c)
   Tetrathionate [extracellular] + methymenaquinol 7 [extracellular] ⇌ 2 H2S2O3 [cytosol] + methylmenaquinone 7 [cytosol]

8. Trithionate Reductase (rxn30532_c)
   Trithionate [extracellular] + Ubiquinol-8 [extracellular] ⇌ Ubiquinone-8 [cytosol] + Sulfite [cytosol] + H2S2O3 [cytosol]

9. Fe (III) Reductase (methylmenaquinone 7: 2H per 2 e-) (rxn13703_c)
   2 fe3 [extracellular] + methymenaquinol 7 [extracellular] ⇌ 2 H+ [cytosol] + 2 Fe2+ [cytosol] + methylmenaquinone 7 [cytosol]

10. Trans-Rxnavi-26524.Ce.Brachyexp.Cpd-8065_Cpd-8065 (rxn29594_c)
   H+ [extracellular] + Verbascose [extracellular] ⇌ Verbascose [cytosol] + H+ [cytosol]

11. LalaDgluMdapDala (pentapeptide) transport via diffusion (extracellular to periplasm) (rxn08009_c)
   L-alanine-D-glutamate-meso-2,6-diaminoheptanedioate-D-alanine [extracellular] ⇌ L-alanine-D-glutamate-meso-2,6-diaminoheptanedioate-D-alanine [cytosol]

12. - (rxn32282_c)
   Malonyl-CoA [extracellular] ⇌ Malonyl-CoA [cytosol]

13. all-trans-Octaprenyl diphosphate (rxn09732_c)
   Farnesylfarnesylgeraniol [extracellular] ⇌ Farnesylfarnesylgeraniol [cytosol]

14. oxygen transport via diffusion (extracellular to periplasm) (rxn09031_c)
   O2 [extracellular] ⇌ O2 [cytosol]

15. Transport of dethiobiotin, mitochondrial (rxn13121_c)
   Dethiobiotin [extracellular] ⇌ Dethiobiotin [cytosol]

16. farnesyl diphosphate transport (mitochondrial) (rxn13290_c)
   Farnesyldiphosphate [extracellular] ⇌ Farnesyldiphosphate [cytosol]

17. Dipeptide transport (ala-leu) (rxn30267_c)
   L-ala-L-leu [extracellular] ⇌ L-ala-L-leu [cytosol]

18. 3-Methyl-2-oxopentanoate transport, diffusion, mitochondrial (rxn09798_c)
   3MOP [extracellular] ⇌ 3MOP [cytosol]

19. Dihydropteroate mitochondrial transport via diffusion (rxn09768_c)
   Dihydropteroate [extracellular] ⇌ Dihydropteroate [cytosol]

20. Chloride/Proton Antiport (rxn08233_c)
   2 Cl- [extracellular] + H+ [extracellular] ⇌ H+ [cytosol] + 2 Cl- [cytosol]

21. dAMP transport via diffusion (extracellular to periplasm) (rxn08303_c)
   dAMP [extracellular] ⇌ dAMP [cytosol]

22. manganese transport in via proton symport (rxn05618_c), EC 2.A.55.-.-
   Mn2+ [extracellular] + H+ [extracellular] ⇌ Mn2+ [cytosol] + H+ [cytosol]

23. Dipeptide transport (met-ala) (rxn30281_c)
   L-met-L-ala [extracellular] ⇌ L-met-L-ala [cytosol]

24. Fructoselysine transport via proton symport (periplasm) (rxn08533_c)
   fructoselysine [extracellular] + H+ [extracellular] ⇌ fructoselysine [cytosol] + H+ [cytosol]

25. 5-Methyltetrahydrofolate transport via diffusion (rxn33529_c)
   5-Methyltetrahydrofolate [extracellular] ⇌ 5-Methyltetrahydrofolate [cytosol]

26. UTP/UMP antiport (rxn13415_c)
   UTP [extracellular] + 2 H+ [extracellular] + UMP [extracellular] ⇌ UTP [cytosol] + 2 H+ [cytosol] + UMP [cytosol]

27. sphinganine 1-phosphate endoplasmic reticular transport (rxn13396_c)
   Sphinganine 1-phosphate [extracellular] ⇌ Sphinganine 1-phosphate [cytosol]

28. fatty acid peroxisomal transport (rxn09842_c)
   tetracosanoate [extracellular] ⇌ tetracosanoate [cytosol]

29. Dipeptide transport (ala-gln) (rxn30269_c)
   L-ala-L-gln [extracellular] ⇌ L-ala-L-gln [cytosol]

30. prephenate transport (rxn34400_c)
   Prephenate [extracellular] ⇌ Prephenate [cytosol]

31. calcium transport in/out via proton antiporter (rxn05514_c), EC 2.A.19.-.-
   Ca2+ [extracellular] + H+ [extracellular] ⇌ Ca2+ [cytosol] + H+ [cytosol]

32. uracil transport via diffusion (extracellular to periplasm) (rxn09366_c)
   Uracil [extracellular] ⇌ Uracil [cytosol]

33. D-alanyl-D-alanine (DalaDala) transport via diffusion (extracellular to periplasm) (rxn08099_c)
   Ala-Ala [extracellular] ⇌ Ala-Ala [cytosol]

34. UDP-N-acetyl-D-glucosamine transport via diffusion (extracellular to periplasm) (rxn09342_c)
   UDP-N-acetylglucosamine [extracellular] ⇌ UDP-N-acetylglucosamine [cytosol]

35. magnesium (Mg+2) transport in/out via proton antiport (periplasm) (rxn08921_c)
   2 H+ [extracellular] + Mg [extracellular] ⇌ 2 H+ [cytosol] + Mg [cytosol]

36. sulfate transport via sodium symport (rxn12811_c)
   Sulfate [extracellular] + 2 Na+ [extracellular] ⇌ 2 Na+ [cytosol] + Sulfate [cytosol]

37. catechol transport via diffusion ( periplasm) (rxn12790_c)
   Catechol [extracellular] ⇌ Catechol [cytosol]

38. TRANS-RXN0-478.cp (rxn29218_c)
   H2O [extracellular] + Selenate [extracellular] + ATP [cytosol] ⇌ ADP [cytosol] + Phosphate [cytosol] + H+ [cytosol] + Selenate [cytosol]

39. TRANS-RXN0-479.cp (rxn29219_c)
   Selenite [extracellular] + H2O [extracellular] + ATP [cytosol] ⇌ ADP [cytosol] + Phosphate [cytosol] + H+ [cytosol] + Selenite [cytosol]

40. Quinolinate reversible mitochondrial transport (rxn09716_c)
   Quinolinate [extracellular] ⇌ Quinolinate [cytosol]

41. L-Prolinylglycine transport via diffusion (extracellular to periplasm) (rxn09190_c)
   L-Prolinylglycine [extracellular] ⇌ L-Prolinylglycine [cytosol]

42. fatty acid peroxisomal transport via ABC system (rxn09851_c)
   Tetradecenoyl-CoA [extracellular] + H2O [extracellular] + ATP [cytosol] ⇌ ADP [cytosol] + Phosphate [cytosol] + H+ [cytosol] + Tetradecenoyl-CoA [cytosol]

43. T4HCINNM transport via diffusion (extracellular to periplasm) (rxn12812_c)
   4-Coumarate [extracellular] ⇌ 4-Coumarate [cytosol]

44. TRANS-RXN0-480.cp (rxn29220_c)
   Selenocysteine [extracellular] ⇌ Selenocysteine [cytosol]

45. Dipeptide transport (ala-his) (rxn30265_c)
   L-ala-L-his [extracellular] ⇌ L-ala-L-his [cytosol]

46. 3-methyl-2-oxobutanoate transport, diffusion, mitochondrial (rxn09799_c)
   3-Methyl-2-oxobutanoate [extracellular] ⇌ 3-Methyl-2-oxobutanoate [cytosol]

47. hydroxymethyldihydropterin transport (rxn38795_c)
   6-hydroxymethyl dihydropterin [extracellular] ⇌ 6-hydroxymethyl dihydropterin [cytosol]

48. Cotransport of L-cysteine and H+ (rxn47074_c)
   2 H+ [extracellular] + 2 L-Cysteine [extracellular] ⇌ 2 H+ [cytosol] + 2 L-Cysteine [cytosol]

49. Nitrogen exchange, diffusion (rxn10577_c)
   N2 [extracellular] ⇌ N2 [cytosol]

50. Trans-Rxnbwi-115637.Ce.Maizeexp.Tyr_Tyr (rxn05301_c), EC 2.A.3.1.-
   L-Tyrosine [extracellular] + H+ [extracellular] ⇌ H+ [cytosol] + L-Tyrosine [cytosol]

51. Cotransport of L-histidine and H+ (rxn44825_c)
   2 H+ [extracellular] + 2 L-Histidine [extracellular] ⇌ 2 H+ [cytosol] + 2 L-Histidine [cytosol]

52. aspartate-glutamate peroxisomal shuttle (rxn09865_c)
   L-Glutamate [extracellular] + L-Aspartate [extracellular] ⇌ L-Glutamate [cytosol] + L-Aspartate [cytosol]

53. - (rxn32502_c)
   L-Glutamate [extracellular] + L-Proline [extracellular] ⇌ L-Glutamate [cytosol] + L-Proline [cytosol]

54. sodium independent glutamine/arginine exchange (rxn27379_c)
   L-Arginine [extracellular] + L-Glutamine [extracellular] ⇌ L-Arginine [cytosol] + L-Glutamine [cytosol]

55. Cotransport of L-methionine and H+ (rxn47471_c)
   2 L-Methionine [extracellular] + 2 H+ [extracellular] ⇌ 2 L-Methionine [cytosol] + 2 H+ [cytosol]

56. Cotransport of L-leucine and H+ (rxn46214_c)
   2 H+ [extracellular] + 2 L-Leucine [extracellular] ⇌ 2 H+ [cytosol] + 2 L-Leucine [cytosol]

57. Trans-Rxnbwi-115362.Ce.Maizeexp.Asn_Asn (rxn05220_c)
   L-Asparagine [extracellular] ⇌ L-Asparagine [cytosol]

58. Cotransport of L-serine and H+ (rxn42988_c)
   2 L-Serine [extracellular] + 2 H+ [extracellular] ⇌ 2 L-Serine [cytosol] + 2 H+ [cytosol]

59. Cotransport of L-alanine and H+ (rxn47859_c)
   2 L-Alanine [extracellular] + 2 H+ [extracellular] ⇌ 2 L-Alanine [cytosol] + 2 H+ [cytosol]

60. Cotransport of L-phenylalanine and H+ (rxn40745_c)
   2 L-Phenylalanine [extracellular] + 2 H+ [extracellular] ⇌ 2 L-Phenylalanine [cytosol] + 2 H+ [cytosol]

61. L-Isoleucine Transport In Via Sodium Symport (rxn05241_c)
   L-Isoleucine [extracellular] + Na+ [extracellular] ⇌ L-Isoleucine [cytosol] + Na+ [cytosol]

62. L-Lysine Transport Out Via Proton Antiport Reversible (rxn05305_c)
   L-Lysine [extracellular] + H+ [extracellular] ⇌ L-Lysine [cytosol] + H+ [cytosol]

63. Cotransport of L-glycine and H+ (rxn42058_c)
   2 Glycine [extracellular] + 2 H+ [extracellular] ⇌ 2 Glycine [cytosol] + 2 H+ [cytosol]

64. D-glucose transport via PEP:Pyr PTS (periplasm) (rxn08612_c)
   D-Glucose [extracellular] + Phosphoenolpyruvate [cytosol] → Pyruvate [cytosol] + D-glucose-6-phosphate [cytosol]

65. tryptophan uptake (rxn05222_c)
   L-Tryptophan [extracellular] ⇌ L-Tryptophan [cytosol]

66. L-Valine Transport In Via Sodium Symport (rxn05242_c)
   L-Valine [extracellular] + Na+ [extracellular] ⇌ L-Valine [cytosol] + Na+ [cytosol]

67. Ferric Iron Updtake (Oxidizing), Plasma Membrane (rxn34424_c)
   O2 [extracellular] + 4 H+ [extracellular] + 4 Fe2+ [extracellular] ⇌ 2 H2O [cytosol] + 4 fe3 [cytosol]

68. L-threonine transport via diffusion (extracellular to periplasm) (rxn09307_c)
   L-Threonine [extracellular] ⇌ L-Threonine [cytosol]